One subsystem of BC03LN_87 (blhansen/GEM_method_review), a genome-scale metabolic model of an organism or community that the file does not name: 11 reactions and 11 genes.
The model file names no subsystems; reactions are grouped by the subsystem or pathway that their identifiers have in BiGG, VMH, KEGG or MetaCyc, so a group may be only a fragment of its pathway.

1. 24-dehydrocholesterol reductase [Precursor]
   FADH2(2-) + zymosterol => FAD + 5alpha-cholest-8-en-3beta-ol  (endoplasmic reticulum)
   Genes: HGNC:2859

2. 3-beta-hydroxysteroid-delta(8),delta(7)-isomerase, EC 5.3.3.5
   5alpha-cholest-8-en-3beta-ol => 5alpha-cholest-7-en-3beta-ol  (endoplasmic reticulum)
   Genes: HGNC:3133

3. Lathosterol oxidase, EC 1.14.21.6
   H+ + 5alpha-cholest-7-en-3beta-ol + NADPH(4-) + dioxygen => cholesta-5,7-dien-3beta-ol + 2 H2O + NADP(3-)  (endoplasmic reticulum)
   Genes: HGNC:10547 or HGNC:2651

4. 7-dehydrocholesterol reductase, EC 1.3.1.21
   cholesta-5,7-dien-3beta-ol + H+ + NADPH(4-) => cholesterol + NADP(3-)  (endoplasmic reticulum)
   Genes: HGNC:2860

5. C-3 sterol dehydrogenase (4-methylzymosterol)
   4beta-methylzymosterol-4alpha-carboxylic acid + NADP(3-) => 3-dehydro-4-methylzymosterol + CO2 + H+ + NADPH(4-)  (endoplasmic reticulum)
   Genes: HGNC:13398

6. C-4 sterol methyl oxidase (4,4-dimethylzymosterol)
   14-demethyllanosterol + 3 H+ + 3 NADPH(4-) + 3 dioxygen => 4beta-methylzymosterol-4alpha-carboxylic acid + 4 H2O + 3 NADP(3-)  (endoplasmic reticulum)
   Genes: HGNC:10545

7. Squalene epoxidase, endoplasmic reticular (NADP), EC 1.14.13.132, 1.14.14.17, 1.14.99.7
   H+ + NADPH(4-) + dioxygen + squalene => (S)-2,3-epoxysqualene + H2O + NADP(3-)  (endoplasmic reticulum)
   Genes: HGNC:11279

8. Squalene synthase, EC 2.5.1.21
   2 2-trans,6-trans-farnesyl diphosphate(3-) + H+ + NADPH(4-) => NADP(3-) + 2 diphosphate(3-) + squalene  (endoplasmic reticulum)
   Genes: HGNC:3629

9. 3-beta-hydroxysteroid-delta(8),delta(7)-isomerase, EC 5.3.3.5
   zymosterol => 5alpha-cholesta-7,24-dien-3beta-ol  (endoplasmic reticulum)
   Genes: HGNC:3133

10. 24-dehydrocholesterol reductase [Precursor]
   5alpha-cholesta-7,24-dien-3beta-ol + FADH2(2-) => FAD + 5alpha-cholest-7-en-3beta-ol  (endoplasmic reticulum)
   Genes: HGNC:2651 or HGNC:2859

11. hydroxymethylglutaryl-CoA lyase, EC 4.1.3.4
   (3S)-3-hydroxy-3-methylglutaryl-CoA => acetoacetate + acetyl-CoA(4-)  (mitochondrion)
   Genes: HGNC:21359 or HGNC:5005

Genes: HGNC:13398, HGNC:10545, HGNC:2859, HGNC:2651, HGNC:2860, HGNC:3133, HGNC:21359, HGNC:5005, HGNC:10547, HGNC:11279, HGNC:3629

Subsystem: Cholesterol metabolism